One subsystem of Nitrosococcus oceani ATCC 19707 SEED model (ModelSEED/ProjectNotebooks), a genome-scale metabolic model of Nitrosococcus oceani ATCC 19707: 6 reactions and 5 genes.

- ATP + Glycerol <-> ADP + Glycerol-3-phosphate in the cytosol. ATP:glycerol 3-phosphotransferase (EC 2.7.1.30), encoded by peg.2685.
- FAD + Glycerol-3-phosphate <-> Glycerone-phosphate + FADH2 in the cytosol. sn-Glycerol-3-phosphate:(acceptor) 2-oxidoreductase (EC 1.1.99.5), encoded by peg.2614.
- NADP + Glycerol-3-phosphate <-> NADPH + H+ + Glycerone-phosphate in the cytosol. sn-Glycerol-3-phosphate:NADP+ 2-oxidoreductase (EC 1.1.1.94), encoded by peg.112.
- NAD + Glycerol-3-phosphate <-> NADH + H+ + Glycerone-phosphate in the cytosol. sn-Glycerol-3-phosphate:NAD+ 2-oxidoreductase (EC 1.1.1.8), encoded by peg.112.
- H2O + Glycerophosphoethanolamine <-> Glycerol-3-phosphate + Aminoethanol in the cytosol. sn-Glycero-3-phosphoethanolamine glycerophosphohydrolase (EC 3.1.4.2), encoded by peg.2648 or peg.294.
- H2O + Glycerophosphocholine <-> Glycerol-3-phosphate + Choline in the cytosol. sn-Glycero-3-phosphocholine glycerophosphohydrolase (EC 3.1.4.2), encoded by peg.2648 or peg.294.

Subsystem: Glycerol and Glycerol-3-phosphate Uptake and Utilization